One subsystem of Lactobacillus plantarum strain XJ25 (Tjmoutinho/Lactobacillus), a genome-scale metabolic model of Lactiplantibacillus plantarum: 3 reactions and 1 gene.
The model file names no subsystems; reactions are grouped by the subsystem or pathway that their identifiers have in BiGG, VMH, KEGG or MetaCyc, so a group may be only a fragment of its pathway.

1. rxn07312, EC 2.1.1.41
   S-Adenosyl-L-methionine + Cycloartenol <-> S-Adenosyl-homocysteine + H+ + 24-Methylenecycloartanol  (cytosol)
   Genes: 1590_._290_._peg_._1353

2. S-Adenosyl-L-methionine:zymosterol C-methyltransferase, EC 2.1.1.41
   S-Adenosyl-L-methionine + Zymosterol <-> S-Adenosyl-homocysteine + H+ + Fecosterol  (cytosol)
   Genes: 1590_._290_._peg_._1353

3. (S)-2,3-Epoxysqualene mutase (cyclizing, lanosterol-forming), EC 5.4.99.7
   Lanosterol -> Squalene 2,3-oxide  (cytosol)

Subsystem: Steroid biosynthesis